Metabolic pathways - Virgibacillus dokdonensis (part 8 of 8)
KEGG pathway vpn01100
Organism: Virgibacillus dokdonensis (Prokaryotes > Bacteria > Bacilli > Virgibacillus)
Genes are placed on KEGG's reference pathway by orthology. The organism may not use every step.

## Further reactions
* Ethanol <=> Acetaldehyde. Ethanol + NAD+ <=> Acetaldehyde + NADH + H+ (R00754, EC 1.1.1.1). Catalysed by acetaldehyde dehydrogenase / alcohol dehydrogenase: adhE_2; alcohol dehydrogenase, propanol-preferring: adhA; alcohol dehydrogenase: mdh_1.
* Maltose 6'-phosphate <=> D-Glucose 6-phosphate. H2O + Maltose 6'-phosphate <=> D-Glucose + D-Glucose 6-phosphate (R00838, EC 3.2.1.122). Catalysed by maltose-6'-phosphate glucosidase: malH_1, malH_2, malH_3.
* D-Ribose <=> D-Ribose 5-phosphate. ATP + D-Ribose <=> ADP + D-Ribose 5-phosphate (R01051, EC 2.7.1.15). Catalysed by ribokinase: rbsK_1 (A21D_02173), rbsK_2 (A21D_02682).
* ADP-ribose <=> D-Ribose 5-phosphate. ADP-ribose + H2O <=> AMP + D-Ribose 5-phosphate (R01054, EC 3.6.1.13, 3.6.1.-). Catalysed by ADP-ribose diphosphatase: nudF (A21D_03309).
* Butanal <=> Butanoyl-CoA. Butanal + CoA + NAD+ <=> Butanoyl-CoA + NADH + H+ (R01172, EC 1.2.1.10). Catalysed by acetaldehyde dehydrogenase (acetylating): adhE_1; acetaldehyde dehydrogenase / alcohol dehydrogenase: adhE_2.
* O-Acetyl-L-homoserine <=> L-Homocysteine. O-Acetyl-L-homoserine + Hydrogen sulfide <=> L-Homocysteine + Acetate (R01287, EC 2.5.1.49). Catalysed by O-acetylhomoserine (thiol)-lyase: mdeA_1.
* Acyl-[acyl-carrier protein] <=> trans-2,3-Dehydroacyl-[acyl-carrier protein]. Acyl-[acyl-carrier protein] + NADP+ <=> trans-2,3-Dehydroacyl-[acyl-carrier protein] + NADPH + H+ (R01404, EC 1.3.1.10). Catalysed by enoyl-[acyl-carrier protein] reductase I: fabI.
* 5-Methylcytosine <=> Thymine. 5-Methylcytosine + H2O <=> Thymine + Ammonia (R01411, EC 3.5.4.1). Catalysed by cytosine/creatinine deaminase: codA.
* Cob(I)alamin <=> Cobamide coenzyme. ATP + Cob(I)alamin <=> Triphosphate + Cobamide coenzyme (R01492, EC 2.5.1.17). Catalysed by cob(I)alamin adenosyltransferase: yvqK.
* Deoxycytidine <=> dCMP. dCMP + H2O <=> Deoxycytidine + Orthophosphate (R01664, EC 3.1.3.5). Catalysed by 5'/3'-nucleotidase: surE.
* Deoxycytidine <=> dCMP. ATP + Deoxycytidine <=> ADP + dCMP (R01666, EC 2.7.1.74). Catalysed by deoxyadenosine/deoxycytidine kinase: dck.
* Butanoylphosphate <=> Butanoic acid. ATP + Butanoic acid <=> ADP + Butanoylphosphate (R01688, EC 2.7.2.7). Catalysed by butyrate kinase: buk2_1 (A21D_01207), buk2_2 (A21D_03289).
* (R)-S-Lactoylglutathione <=> (R)-Lactate. (R)-S-Lactoylglutathione + H2O <=> Glutathione + (R)-Lactate (R01736, EC 3.1.2.6). Catalysed by hydroxyacylglutathione hydrolase: A21D_03240.
* O-Acetyl-L-homoserine <=> L-Homoserine. Acetyl-CoA + L-Homoserine <=> CoA + O-Acetyl-L-homoserine (R01776, EC 2.3.1.31). Catalysed by homoserine O-acetyltransferase/O-succinyltransferase: metX; homoserine O-succinyltransferase/O-acetyltransferase: metA.
* O-Acetyl-L-homoserine <=> L-Homocysteine. O-Acetyl-L-homoserine + Thiosulfate + Thioredoxin + H+ <=> L-Homocysteine + Sulfite + Thioredoxin disulfide + Acetate (R02026). Catalysed by cystathionine gamma-synthase: metI; O-acetylhomoserine (thiol)-lyase: mdeA_1.
* Imidazole-4-acetaldehyde <=> Imidazole-4-acetate. Imidazole-4-acetaldehyde + NAD+ + H2O <=> Imidazole-4-acetate + NADH + H+ (R04065, EC 1.2.1.3). Catalysed by aldehyde dehydrogenase (NAD+): betB, aldA, A21D_02305, alkH.
* (S)-Lactaldehyde <=> Methylglyoxal. (S)-Lactaldehyde + NADP+ <=> Methylglyoxal + NADPH + H+ (R02260, EC 1.1.1.283). Catalysed by methylglyoxal/glyoxal reductase: yvgN (A21D_02538).
* (S)-Lactaldehyde <=> Methylglyoxal. (S)-Lactaldehyde + NAD+ <=> Methylglyoxal + NADH + H+ (R10715, EC 1.1.1.6). Catalysed by glycerol dehydrogenase: gldA.
* Nicotinamide-beta-riboside <=> Nicotinamide. Nicotinamide-beta-riboside + Orthophosphate <=> Nicotinamide + alpha-D-Ribose 1-phosphate (R02294, EC 2.4.2.1). Catalysed by purine-nucleoside phosphorylase: punA; purine-nucleoside phosphorylase: deoD.
* Nicotinamide-beta-riboside <=> Nicotinamide D-ribonucleotide. Nicotinamide D-ribonucleotide + H2O <=> Nicotinamide-beta-riboside + Orthophosphate (R02323, EC 3.1.3.5). Catalysed by 5'/3'-nucleotidase: surE.
* Nicotinamide D-ribonucleotide <=> NAD+. ATP + Nicotinamide D-ribonucleotide <=> Diphosphate + NAD+ (R00137, EC 2.7.7.18). Catalysed by nicotinate-nucleotide adenylyltransferase: nadD.
* Deoxycytidine <=> Deoxyuridine. Deoxycytidine + H2O <=> Deoxyuridine + Ammonia (R02485, EC 3.5.4.5). Catalysed by cytidine deaminase: A21D_01554, cdd.
* Deoxyuridine <=> dUMP. ATP + Deoxyuridine <=> ADP + dUMP (R02099, EC 2.7.1.21). Catalysed by thymidine kinase: tdk.
* Deoxyuridine <=> dUMP. dUMP + H2O <=> Deoxyuridine + Orthophosphate (R02102, EC 3.1.3.5). Catalysed by 5'/3'-nucleotidase: surE.
* Deoxyuridine <=> Uracil. Deoxyuridine + Orthophosphate <=> Uracil + 2-Deoxy-D-ribose 1-phosphate (R02484, EC 2.4.2.2, 2.4.2.1). Catalysed by pyrimidine-nucleoside phosphorylase: pdp; purine-nucleoside phosphorylase: punA; purine-nucleoside phosphorylase: deoD.
* beta-D-Fructose 6-phosphate <=> alpha-D-Glucose 6-phosphate. alpha-D-Glucose 6-phosphate <=> beta-D-Fructose 6-phosphate (R02740, EC 5.3.1.9). Catalysed by glucose-6-phosphate isomerase: pgi.
* 2-Deoxy-D-ribose 1-phosphate <=> 2-Deoxy-D-ribose 5-phosphate (R02749, EC 5.4.2.7). Catalysed by phosphopentomutase: deoB_1, deoB_2.
* 2-Deoxy-D-ribose 5-phosphate <=> D-Glyceraldehyde 3-phosphate. 2-Deoxy-D-ribose 5-phosphate <=> D-Glyceraldehyde 3-phosphate + Acetaldehyde (R01066, EC 4.1.2.4). Catalysed by deoxyribose-phosphate aldolase: deoC2 (A21D_03185).
* 2-Deoxy-D-ribose 5-phosphate <=> Deoxyribose. 2-Deoxy-D-ribose 5-phosphate + ADP <=> Deoxyribose + ATP (R02750, EC 2.7.1.15). Catalysed by ribokinase: rbsK_1, rbsK_2.
* 3-Oxoacyl-[acyl-carrier protein] <=> (3R)-3-Hydroxyacyl-[acyl-carrier protein]. (3R)-3-Hydroxyacyl-[acyl-carrier protein] + NADP+ <=> 3-Oxoacyl-[acyl-carrier protein] + NADPH + H+ (R02767, EC 1.1.1.100). Catalysed by 3-oxoacyl-[acyl-carrier protein] reductase: actIII, lvr, fabG_2, fabG_4, fabG_6, fabG_7.
* (3R)-3-Hydroxyacyl-[acyl-carrier protein] <=> trans-2,3-Dehydroacyl-[acyl-carrier protein]. (3R)-3-Hydroxyacyl-[acyl-carrier protein] <=> trans-2,3-Dehydroacyl-[acyl-carrier protein] + H2O (R10208, EC 4.2.1.59). Catalysed by 3-hydroxyacyl-[acyl-carrier-protein] dehydratase: fabZ.
* UDP-N-acetylmuramoyl-L-alanine <=> UDP-N-acetylmuramoyl-L-alanyl-D-glutamate. ATP + UDP-N-acetylmuramoyl-L-alanine + D-Glutamate <=> ADP + Orthophosphate + UDP-N-acetylmuramoyl-L-alanyl-D-glutamate (R02783, EC 6.3.2.9). Catalysed by UDP-N-acetylmuramoylalanine--D-glutamate ligase: murD (A21D_03738).
* UDP-N-acetylmuramoyl-L-alanyl-gamma-D-glutamyl-L-lysine <=> UDPMurNAc(oyl-L-Ala-D-gamma-Glu-L-Lys-D-Ala-D-Ala). ATP + UDP-N-acetylmuramoyl-L-alanyl-gamma-D-glutamyl-L-lysine + D-Alanyl-D-alanine <=> ADP + Orthophosphate + UDPMurNAc(oyl-L-Ala-D-gamma-Glu-L-Lys-D-Ala-D-Ala) (R04573, EC 6.3.2.10). Catalysed by UDP-N-acetylmuramoyl-tripeptide--D-alanyl-D-alanine ligase: murF.
* UDPMurNAc(oyl-L-Ala-D-gamma-Glu-L-Lys-D-Ala-D-Ala) <=> MurAc(oyl-L-Ala-D-gamma-Glu-L-Lys-D-Ala-D-Ala)-diphospho-undecaprenol. UDPMurNAc(oyl-L-Ala-D-gamma-Glu-L-Lys-D-Ala-D-Ala) + di-trans,poly-cis-Undecaprenyl phosphate <=> UMP + MurAc(oyl-L-Ala-D-gamma-Glu-L-Lys-D-Ala-D-Ala)-diphospho-undecaprenol (R05629, EC 2.7.8.13). Catalysed by phospho-N-acetylmuramoyl-pentapeptide-transferase: mraY.
* MurAc(oyl-L-Ala-D-gamma-Glu-L-Lys-D-Ala-D-Ala)-diphospho-undecaprenol <=> Undecaprenyl-diphospho-N-acetylmuramoyl-(N-acetylglucosamine)-L-alanyl-gamma-D-glutamyl-L-lysyl-D-alanyl-D-alanine. MurAc(oyl-L-Ala-D-gamma-Glu-L-Lys-D-Ala-D-Ala)-diphospho-undecaprenol + UDP-N-acetyl-alpha-D-glucosamine <=> Undecaprenyl-diphospho-N-acetylmuramoyl-(N-acetylglucosamine)-L-alanyl-gamma-D-glutamyl-L-lysyl-D-alanyl-D-alanine + UDP (R05662, EC 2.4.1.227). Catalysed by UDP-N-acetylglucosamine--N-acetylmuramyl-(pentapeptide) pyrophosphoryl-undecaprenol N-acetylglucosamine transferase: murG.
* XTP <=> Xanthosine 5'-phosphate. XTP + H2O <=> Xanthosine 5'-phosphate + Diphosphate (R02720, EC 3.6.1.66). Catalysed by XTP/dITP diphosphohydrolase: A21D_03064.
* Pantetheine <=> Pantetheine 4'-phosphate. ATP + Pantetheine <=> ADP + Pantetheine 4'-phosphate (R02971, EC 2.7.1.33). Catalysed by type III pantothenate kinase: coaX.
* 3-Mercaptolactate <=> Mercaptopyruvate. 3-Mercaptolactate + NAD+ <=> Mercaptopyruvate + NADH + H+ (R03104, EC 1.1.1.27). Catalysed by L-lactate dehydrogenase: ldhP, ldhB.
* UDP-N-acetylmuramoyl-L-alanine <=> UDP-N-acetylmuramate. ATP + UDP-N-acetylmuramate + L-Alanine <=> ADP + Orthophosphate + UDP-N-acetylmuramoyl-L-alanine (R03193, EC 6.3.2.8). Catalysed by UDP-N-acetylmuramate--alanine ligase: murC (A21D_02918).
* O-Acetyl-L-homoserine <=> L-Cystathionine. O-Acetyl-L-homoserine + L-Cysteine <=> L-Cystathionine + Acetate (R03217, EC 2.5.1.48). Catalysed by cystathionine gamma-synthase: metI.
* 4-Trimethylammoniobutanal <=> 4-Trimethylammoniobutanoate. 4-Trimethylammoniobutanal + NAD+ + H2O <=> 4-Trimethylammoniobutanoate + NADH + H+ (R03283, EC 1.2.1.3). Catalysed by aldehyde dehydrogenase (NAD+): betB, aldA, A21D_02305, alkH.
* 3-Hydroxyphenylacetate <=> 3,4-Dihydroxyphenylacetate. 3-Hydroxyphenylacetate + Oxygen + NADH + H+ <=> 3,4-Dihydroxyphenylacetate + NAD+ + H2O (R03299, EC 1.14.14.9). Catalysed by 4-hydroxyphenylacetate 3-monooxygenase: A21D_03946.
* 2-Carboxy-2,5-dihydro-5-oxofuran-2-acetate <=> 2-Oxo-2,3-dihydrofuran-5-acetate. 2-Carboxy-2,5-dihydro-5-oxofuran-2-acetate <=> 2-Oxo-2,3-dihydrofuran-5-acetate + CO2 (R03470, EC 4.1.1.44). Catalysed by 4-carboxymuconolactone decarboxylase: A21D_02497.
* 2',3'-Cyclic AMP <=> 3'-AMP. 2',3'-Cyclic AMP + H2O <=> 3'-AMP (R03537, EC 3.1.4.16). Catalysed by 2',3'-cyclic-nucleotide 2'-phosphodiesterase / 3'-nucleotidase: yfkN_1 (A21D_02015); 2',3'-cyclic-nucleotide 2'-phosphodiesterase: A21D_03574.
* 3'-AMP <=> Adenosine. 3'-AMP + H2O <=> Adenosine + Orthophosphate (R01562, EC 3.1.3.6). Catalysed by 2',3'-cyclic-nucleotide 2'-phosphodiesterase / 3'-nucleotidase: yfkN_1; 5'/3'-nucleotidase: surE.
* 2',3'-Cyclic UMP <=> 3'-UMP. 2',3'-Cyclic UMP + H2O <=> 3'-UMP (R03538, EC 3.1.4.16). Catalysed by 2',3'-cyclic-nucleotide 2'-phosphodiesterase / 3'-nucleotidase: yfkN_1; 2',3'-cyclic-nucleotide 2'-phosphodiesterase: A21D_03574.
* 3'-UMP <=> Uridine. 3'-UMP + H2O <=> Uridine + Orthophosphate (R01877, EC 3.1.3.6). Catalysed by 2',3'-cyclic-nucleotide 2'-phosphodiesterase / 3'-nucleotidase: yfkN_1; 5'/3'-nucleotidase: surE.
* Carbamate <=> Carbamoyl phosphate. ATP + Carbamate <=> ADP + Carbamoyl phosphate (R01395, EC 2.7.2.2, 6.3.5.5). Catalysed by carbamate kinase: arcC1_1, arcC1_2; carbamoyl-phosphate synthase large subunit: carB_1, carB_2; carbamoyl-phosphate synthase small subunit: carA_1, carA_2.
* D-Allose 6-phosphate <=> D-Allulose 6-phosphate (R09030, EC 5.3.1.6). Catalysed by ribose 5-phosphate isomerase B: ywlF.
* L-Selenocysteine <=> L-Alanine + Hydrogen selenide. L-Selenocysteine + Reduced acceptor <=> Hydrogen selenide + L-Alanine + Acceptor (R03599, EC 4.4.1.16). Catalysed by cysteine desulfurase / selenocysteine lyase: csd (A21D_00047).
* Hydrogen selenide <=> Selenophosphoric acid. ATP + Hydrogen selenide + H2O <=> AMP + Selenophosphoric acid + Orthophosphate (R03595, EC 2.7.9.3). Catalysed by selenide, water dikinase: selD (A21D_02743).
* Selenophosphoric acid <=> L-Selenocysteinyl-tRNA(Sec). L-Seryl-tRNA(Sec) + Selenophosphoric acid <=> L-Selenocysteinyl-tRNA(Sec) + Orthophosphate (R08219, EC 2.9.1.1). Catalysed by L-seryl-tRNA(Ser) seleniumtransferase: selA (A21D_00558).
* Phylloquinone <=> Phylloquinol. Phylloquinone + NADH + H+ <=> Phylloquinol + NAD+ (R03816, EC 1.6.5.2). Catalysed by NAD(P)H dehydrogenase (quinone): A21D_01776.
* Glutaminyl-tRNA <=> L-Glutamyl-tRNA(Gln). Glutaminyl-tRNA + L-Glutamate + Orthophosphate + ADP <=> L-Glutamyl-tRNA(Gln) + L-Glutamine + ATP + H2O (R03905, EC 6.3.5.7). Catalysed by aspartyl-tRNA(Asn)/glutamyl-tRNA(Gln) amidotransferase subunit A: gatA (A21D_02250); aspartyl-tRNA(Asn)/glutamyl-tRNA(Gln) amidotransferase subunit B: gatB_3 (A21D_02251); aspartyl-tRNA(Asn)/glutamyl-tRNA(Gln) amidotransferase subunit C: gatC_4 (A21D_02249).
* L-Glutamyl-tRNA(Gln) <=> L-Glutamate. ATP + L-Glutamate + tRNA(Gln) <=> AMP + Diphosphate + L-Glutamyl-tRNA(Gln) (R03651, EC 6.1.1.24). Catalysed by nondiscriminating glutamyl-tRNA synthetase: gltX.
* 2',3'-Cyclic CMP <=> 3'-CMP. 2',3'-Cyclic CMP + H2O <=> 3'-CMP (R03929, EC 3.1.4.16). Catalysed by 2',3'-cyclic-nucleotide 2'-phosphodiesterase / 3'-nucleotidase: yfkN_1; 2',3'-cyclic-nucleotide 2'-phosphodiesterase: A21D_03574.
* 3'-CMP <=> Cytidine. 3'-CMP + H2O <=> Cytidine + Orthophosphate (R02370, EC 3.1.3.6). Catalysed by 2',3'-cyclic-nucleotide 2'-phosphodiesterase / 3'-nucleotidase: yfkN_1; 5'/3'-nucleotidase: surE.
* 3-Hydroxyisovaleryl-CoA <=> 3-Methylcrotonyl-CoA. 3-Hydroxyisovaleryl-CoA <=> 3-Methylcrotonyl-CoA + H2O (R04137, EC 4.2.1.17). Catalysed by enoyl-CoA hydratase: echA8_2.
* Globoside <=> alpha-D-Galactosyl-(1->4)-beta-D-galactosyl-(1->4)-beta-D-glucosyl-(1<->1)-ceramide. alpha-D-Galactosyl-(1->4)-beta-D-galactosyl-(1->4)-beta-D-glucosyl-(1<->1)-ceramide + N-Acetyl-D-galactosamine <=> Globoside + H2O (R04184, EC 3.2.1.52). Catalysed by hexosaminidase: A21D_00470, A21D_00554.
* (2S,3S)-3-Hydroxy-2-methylbutanoyl-CoA <=> 2-Methylacetoacetyl-CoA. (2S,3S)-3-Hydroxy-2-methylbutanoyl-CoA + NAD+ <=> 2-Methylacetoacetyl-CoA + NADH + H+ (R04203, EC 1.1.1.178, 1.1.1.35). Catalysed by 3-hydroxyacyl-CoA dehydrogenase / 3-hydroxy-2-methylbutyryl-CoA dehydrogenase: fabG_5 (A21D_02478).
* (2S,3S)-3-Hydroxy-2-methylbutanoyl-CoA <=> 2-Methylbut-2-enoyl-CoA. (2S,3S)-3-Hydroxy-2-methylbutanoyl-CoA <=> 2-Methylbut-2-enoyl-CoA + H2O (R04204, EC 4.2.1.17). Catalysed by enoyl-CoA hydratase: echA8_2.
* 2-Methylbut-2-enoyl-CoA <=> (S)-2-Methylbutanoyl-CoA. (S)-2-Methylbutanoyl-CoA + Acceptor <=> 2-Methylbut-2-enoyl-CoA + Reduced acceptor (R03172, EC 1.3.8.1, 1.3.8.7). Catalysed by butyryl-CoA dehydrogenase: acdA_1; acyl-CoA dehydrogenase: acdA_2, mmgC_3.
* N-Acetyl-D-galactosaminyl-(N-acetylneuraminyl)-D-galactosyl-D-glucosylceramide <=> GM3. N-Acetyl-D-galactosaminyl-(N-acetylneuraminyl)-D-galactosyl-D-glucosylceramide + H2O <=> GM3 + N-Acetyl-D-galactosamine (R04586, EC 3.2.1.52). Catalysed by hexosaminidase: A21D_00470, A21D_00554.
* 5-Hydroxyindoleacetaldehyde <=> 5-Hydroxyindoleacetate. 5-Hydroxyindoleacetaldehyde + NAD+ + H2O <=> 5-Hydroxyindoleacetate + H+ + NADH (R04903, EC 1.2.1.3). Catalysed by aldehyde dehydrogenase (NAD+): betB, aldA, A21D_02305, alkH.
* L-Selenocysteine <=> L-Selenocystathionine. O-Phosphorylhomoserine + L-Selenocysteine <=> L-Selenocystathionine + Orthophosphate (R04944, EC 2.5.1.48). Catalysed by cystathionine gamma-synthase: metI.
* L-Selenocystathionine <=> Selenohomocysteine. L-Selenocystathionine + H2O <=> Selenohomocysteine + Ammonia + Pyruvate (R04941, EC 4.4.1.13). Catalysed by cysteine-S-conjugate beta-lyase: patB_1, patB_2.
* Selenohomocysteine <=> L-Selenomethionine. Selenohomocysteine + 5-Methyltetrahydropteroyltri-L-glutamate <=> L-Selenomethionine + Tetrahydropteroyltri-L-glutamate (R09365, EC 2.1.1.13, 2.1.1.14). Catalysed by 5-methyltetrahydropteroyltriglutamate--homocysteine methyltransferase: metE; methionine synthase / methylenetetrahydrofolate reductase (NADH): yitJ.
* L-Selenomethionine <=> Selenomethionyl-tRNA(Met). ATP + L-Selenomethionine + tRNA(Met) <=> AMP + Diphosphate + Selenomethionyl-tRNA(Met) (R04773, EC 6.1.1.10). Catalysed by methionyl-tRNA synthetase: metG_2 (A21D_00417), metG_3 (A21D_00497), metG_4 (A21D_01389).
* L-Selenocysteine <=> L-Selenocystathionine. O-Succinyl-L-homoserine + L-Selenocysteine <=> L-Selenocystathionine + Succinate (R04946, EC 2.5.1.48). Catalysed by cystathionine gamma-synthase: metI.
* GA2 <=> Lactosylceramide. GA2 + H2O <=> Lactosylceramide + N-Acetyl-D-galactosamine (R03492, EC 3.2.1.52). Catalysed by hexosaminidase: A21D_00470, A21D_00554.
* 2',3'-Cyclic GMP <=> Guanosine 3'-phosphate. 2',3'-Cyclic GMP + H2O <=> Guanosine 3'-phosphate (R05135, EC 3.1.4.16). Catalysed by 2',3'-cyclic-nucleotide 2'-phosphodiesterase / 3'-nucleotidase: yfkN_1; 2',3'-cyclic-nucleotide 2'-phosphodiesterase: A21D_03574.
* Guanosine 3'-phosphate <=> Guanosine. Guanosine 3'-phosphate + H2O <=> Guanosine + Orthophosphate (R02148, EC 3.1.3.6). Catalysed by 2',3'-cyclic-nucleotide 2'-phosphodiesterase / 3'-nucleotidase: yfkN_1; 5'/3'-nucleotidase: surE.
* trans-3-Chloroacrylic acid <=> trans-3-Chloroallyl aldehyde. trans-3-Chloroallyl aldehyde + H2O <=> trans-3-Chloroacrylic acid + 2 H+ (R05237, EC 1.2.1.3). Catalysed by aldehyde dehydrogenase (NAD+): betB, aldA, A21D_02305, alkH.
* trans-3-Chloroallyl aldehyde <=> trans-3-Chloro-2-propene-1-ol. trans-3-Chloro-2-propene-1-ol + NAD+ <=> trans-3-Chloroallyl aldehyde + NADH + H+ (R05233, EC 1.1.1.1). Catalysed by acetaldehyde dehydrogenase / alcohol dehydrogenase: adhE_2; alcohol dehydrogenase, propanol-preferring: adhA; alcohol dehydrogenase: mdh_1.
* cis-3-Chloroacrylic acid <=> cis-3-Chloroallyl aldehyde. cis-3-Chloroallyl aldehyde + H2O <=> cis-3-Chloroacrylic acid + 2 H+ (R05238, EC 1.2.1.3). Catalysed by aldehyde dehydrogenase (NAD+): betB, aldA, A21D_02305, alkH.
* cis-3-Chloroallyl aldehyde <=> cis-3-Chloro-2-propene-1-ol. cis-3-Chloro-2-propene-1-ol + NAD+ <=> cis-3-Chloroallyl aldehyde + NADH + H+ (R05234, EC 1.1.1.1). Catalysed by acetaldehyde dehydrogenase / alcohol dehydrogenase: adhE_2; alcohol dehydrogenase, propanol-preferring: adhA; alcohol dehydrogenase: mdh_1.
* Chloroacetic acid <=> Chloroacetaldehyde. Chloroacetaldehyde + NAD+ + H2O <=> Chloroacetic acid + NADH + H+ (R05286, EC 1.2.1.3). Catalysed by aldehyde dehydrogenase (NAD+): betB, aldA, A21D_02305, alkH.
* 4-Chlorocatechol <=> 5-Chloro-2-hydroxymuconic semialdehyde. 4-Chlorocatechol + Oxygen <=> 5-Chloro-2-hydroxymuconic semialdehyde (R05406, EC 1.13.11.2). Catalysed by catechol 2,3-dioxygenase: catE.
* D-Sorbitol <=> Sorbitol 6-phosphate. Protein N(pi)-phospho-L-histidine + D-Sorbitol <=> Protein histidine + Sorbitol 6-phosphate (R05820, EC 2.7.1.198). Catalysed by glucitol/sorbitol PTS system EIIA component: A21D_00485; glucitol/sorbitol PTS system EIIB component: srlE (A21D_00486); glucitol/sorbitol PTS system EIIC component: srlA (A21D_00487).
* Sorbitol 6-phosphate <=> D-Fructose 6-phosphate. Sorbitol 6-phosphate + NAD+ <=> D-Fructose 6-phosphate + NADH + H+ (R07133, EC 1.1.1.140). Catalysed by sorbitol-6-phosphate 2-dehydrogenase: polS (A21D_00490).
* (R)-Lipoate <=> Lipoyl-AMP. ATP + (R)-Lipoate <=> Diphosphate + Lipoyl-AMP (R07770, EC 6.3.1.20). Catalysed by lipoate---protein ligase: lplJ.
* N-Acetyl-D-galactosamine <=> N-Acetyl-D-galactosamine 6-phosphate. N-Acetyl-D-galactosamine + Protein N(pi)-phospho-L-histidine <=> N-Acetyl-D-galactosamine 6-phosphate + Protein histidine (R08366, EC 2.7.1.-). Catalysed by N-acetylgalactosamine PTS system EIIA component: manX_1 (A21D_00839); N-acetylgalactosamine PTS system EIIB component: levE_1 (A21D_00842); N-acetylgalactosamine PTS system EIIC component: agaC (A21D_00841); N-acetylgalactosamine PTS system EIID component: manZ_1 (A21D_00840).
* D-Galactosamine <=> D-Galactosamine 6-phosphate. D-Galactosamine + Protein N(pi)-phospho-L-histidine <=> D-Galactosamine 6-phosphate + Protein histidine (R08367, EC 2.7.1.-). Catalysed by N-acetylgalactosamine PTS system EIIA component: manX_1.
* 1D-chiro-Inositol <=> 1-Keto-D-chiro-inositol. 1D-chiro-Inositol + NAD+ <=> 1-Keto-D-chiro-inositol + NADH + H+ (R09951, EC 1.1.1.369). Catalysed by myo-inositol 2-dehydrogenase / D-chiro-inositol 1-dehydrogenase: idhA_1, idhA_2.
* Linamarin <=> Acetone cyanohydrin. Linamarin + H2O <=> Acetone cyanohydrin + beta-D-Glucose (R10040, EC 3.2.1.21). Catalysed by beta-glucosidase: bglX.
* Maltose 6'-phosphate <=> Maltose. Maltose 6'-phosphate + H2O <=> Maltose + Orthophosphate (R10486, EC 3.1.3.90). Catalysed by maltose 6'-phosphate phosphatase: mapP (A21D_02584).
* Propan-2-ol <=> Acetone. Propan-2-ol + NAD+ <=> Acetone + NADH + H+ (R10703, EC 1.1.1.-). Catalysed by alcohol dehydrogenase: yjmD (A21D_01748).
* Propane-1,2-diol <=> Hydroxyacetone. Propane-1,2-diol + NAD+ <=> Hydroxyacetone + NADH + H+ (R10717, EC 1.1.1.6). Catalysed by glycerol dehydrogenase: gldA.
* (S)-2-Aminobutanoate <=> 2-Oxobutanoate. (S)-2-Aminobutanoate + 2-Oxoglutarate <=> 2-Oxobutanoate + L-Glutamate (R10991, EC 2.6.1.42). Catalysed by branched-chain amino acid aminotransferase: ilvK.
* (R)-Lipoate <=> Enzyme N6-(lipoyl)lysine. ATP + (R)-Lipoate + [Lipoyl-carrier protein]-L-lysine <=> Protein N6-(lipoyl)lysine + AMP + Diphosphate (R11143, EC 6.3.1.20). Catalysed by lipoate---protein ligase: lplJ.
* Isomaltose <=> D-Glucose. Isomaltose + H2O <=> alpha-D-Glucose + D-Glucose (R01718, EC 3.2.1.10). Catalysed by oligo-1,6-glucosidase: malL_1.
* Acyl-[acyl-carrier protein] <=> Acyl phosphate. Acyl-[acyl-carrier protein] + Orthophosphate <=> Acyl phosphate + Acyl-carrier protein (R12240, EC 2.3.1.274). Catalysed by phosphate acyltransferase: plsX (A21D_03684).
* (R)-Lipoate <=> Lipoylprotein. ATP + (R)-Lipoate + Glycine cleavage system H <=> Lipoylprotein + AMP + Diphosphate (R12433, EC 6.3.1.20). Catalysed by lipoate---protein ligase: lplJ.
* Dihydrolipoate <=> Dihydrolipoyl-AMP. ATP + Dihydrolipoate <=> Dihydrolipoyl-AMP + Diphosphate (R12434). Catalysed by lipoate---protein ligase: lplJ.
* Daidzin <=> Daidzein. Daidzin + H2O <=> Daidzein + beta-D-Glucose (R13051, EC 3.2.1.21). Catalysed by beta-glucosidase: bglX.
* Acyl-[acyl-carrier protein] + Malonyl-[acyl-carrier protein] <=> 3-Oxoacyl-[acyl-carrier protein] + CO2 + Acyl-carrier protein (R02768, EC 2.3.1.179). Catalysed by 3-oxoacyl-[acyl-carrier-protein] synthase II: fabF.

## Other genes on the map
* atpB (A21D_00936): ATP synthase subunit a [K02108]
* atpF (A21D_00934): ATP synthase subunit b [K02109]
* atpE (A21D_00935): ATP synthase subunit c [K02110]
* atpA (A21D_00932): ATP synthase subunit alpha [K02111; EC 7.1.2.2, 7.2.2.1]
* atpD (A21D_00930): ATP synthase subunit beta [K02112; EC 7.1.2.2, 7.2.2.1]
* atpH (A21D_00933): ATP synthase subunit delta [K02113]
* atpC (A21D_00929): ATP synthase epsilon chain [K02114]
* atpG (A21D_00931): ATP synthase gamma chain [K02115]
* ctaD (A21D_03769): Cytochrome c oxidase subunit 1 [K02274; EC 7.1.1.9]
* ctaC (A21D_03770): Cytochrome c oxidase subunit 2 precursor [K02275; EC 7.1.1.9]
* ctaE (A21D_03768): Cytochrome c oxidase subunit 3 [K02276; EC 7.1.1.9]
* caaD (A21D_03767): Cytochrome c oxidase subunit 4B [K02277; EC 7.1.1.9]
* nagB (A21D_00188): Glucosamine-6-phosphate deaminase 1 [K02564; EC 3.5.99.6]
* pbpF_2 (A21D_02930): Penicillin-binding protein 1F [K03693]
* A21D_02843: NADH dehydrogenase-like protein [K03885; EC 1.6.5.9]
* A21D_03849: NADH dehydrogenase-like protein [K03885; EC 1.6.5.9]
* petC (A21D_03384): Cytochrome b6-f complex iron-sulfur subunit [K03886; EC 7.1.1.8]
* qcrB (A21D_03385): Menaquinol-cytochrome c reductase cytochrome b subunit [K03887; EC 7.1.1.8]
* petD (A21D_03386): Cytochrome b6-f complex subunit 4 [K03888; EC 7.1.1.8]
* ponA (A21D_03406): Penicillin-binding protein 1A/1B [K05366; EC 2.4.99.28, 3.4.16.4]
* dacA (A21D_01461): D-alanyl-D-alanine carboxypeptidase DacA precursor [K07258; EC 3.4.16.4]
* dacF (A21D_03318): D-alanyl-D-alanine carboxypeptidase DacF precursor [K07258; EC 3.4.16.4]
* dacB (A21D_03333): D-alanyl-D-alanine carboxypeptidase DacB precursor [K07258; EC 3.4.16.4]
* dacC_1 (A21D_01528): D-alanyl-D-alanine carboxypeptidase DacC precursor [K07259; EC 3.4.16.4, 3.4.21.-]
* dacC_2 (A21D_03853): D-alanyl-D-alanine carboxypeptidase DacC precursor [K07259; EC 3.4.16.4, 3.4.21.-]
* vanY (A21D_00712): D-alanyl-D-alanine carboxypeptidase [K07260; EC 3.4.17.14]
* vanYB (A21D_01439): D-alanyl-D-alanine carboxypeptidase [K07260; EC 3.4.17.14]
* spoVD (A21D_03742): Stage V sporulation protein D [K08384]
* pbpB (A21D_03743): Penicillin-binding protein 2B [K08724]
* pvdA (A21D_00503): L-ornithine 5-monooxygenase [K10531; EC 1.14.13.195, 1.14.13.196]
* pbpF_1 (A21D_02696): Penicillin-binding protein 1F [K12555; EC 2.4.99.28, 3.4.16.4]
* pbpG (A21D_00980): Penicillin-binding protein 2D [K21464; EC 2.4.99.28, 3.4.16.4]
* pbpH_1 (A21D_00335): Penicillin-binding protein H [K21465]
* pbpH_2 (A21D_03224): Penicillin-binding protein H [K21465]
* ddc (A21D_02269): L-2,4-diaminobutyrate decarboxylase [K22330; EC 4.1.1.25]

## Modules complete in this genome
* Lysine biosynthesis, DAP aminotransferase pathway, aspartate => lysine (M00527)
* Valine/isoleucine biosynthesis, pyruvate => valine / 2-oxobutanoate => isoleucine (M00019)
* Cysteine biosynthesis, serine => cysteine (M00021)
* Shikimate pathway, phosphoenolpyruvate + erythrose-4P => chorismate (M00022)
* Tryptophan biosynthesis, chorismate => tryptophan (M00023)
* Riboflavin biosynthesis, plants and bacteria, GTP => riboflavin/FMN/FAD (M00125)
* Tetrahydrofolate biosynthesis, GTP => THF (M00126)
* C10-C20 isoprenoid biosynthesis, bacteria (M00364)
* Histidine biosynthesis, PRPP => histidine (M00026)
* De novo purine biosynthesis, PRPP + glutamine => IMP (M00048)
* Adenine ribonucleotide biosynthesis, IMP => ADP,ATP (M00049)
* Guanine ribonucleotide biosynthesis, IMP => GDP,GTP (M00050)
* Pyrimidine ribonucleotide biosynthesis, UMP => UDP/UTP,CDP/CTP (M00052)
* Ectoine biosynthesis, aspartate => ectoine (M00033)
* Deoxyribonucleotide biosynthesis, ADP/GDP/CDP/UDP => dATP/dGTP/dCTP/dUTP (M00053)
* beta-Oxidation, acyl-CoA synthesis (M00086)
* C1-unit interconversion, prokaryotes (M00140)
* Histidine degradation, histidine => N-formiminoglutamate => glutamate (M00045)
* Citrate cycle, first carbon oxidation, oxaloacetate => 2-oxoglutarate (M00010)
* Citrate cycle, second carbon oxidation, 2-oxoglutarate => oxaloacetate (M00011)
* Glyoxylate cycle (M00012)
* Glycolysis, core module involving three-carbon compounds (M00002)
* Gluconeogenesis, oxaloacetate => fructose-6P (M00003)
* Pentose phosphate pathway (Pentose phosphate cycle) (M00004)
* PRPP biosynthesis, ribose-5P => PRPP (M00005)
* Pentose phosphate pathway, oxidative phase, glucose-6P => ribulose-5P (M00006)
* Glycolysis (Embden-Meyerhof pathway), glucose => pyruvate (M00001)
* NAD biosynthesis, aspartate => quinolinate => NAD (M00115)
* Menaquinone biosynthesis, chorismate (+ polyprenyl-PP) => menaquinol (M00116)
* Pantothenate biosynthesis, valine/L-aspartate => pantothenate (M00119)
* Lysine biosynthesis, acetyl-DAP pathway, aspartate => lysine (M00525)
* Pentose phosphate pathway, non-oxidative phase, fructose-6P => ribose-5P (M00007)
* Citrate cycle (TCA cycle, Krebs cycle) (M00009)
* Proline biosynthesis, glutamate => proline (M00015)
* Methionine biosynthesis, aspartate => homoserine => methionine (M00017)
* Threonine biosynthesis, aspartate => homoserine => threonine (M00018)
* Coenzyme A biosynthesis, pantothenate => CoA (M00120)
* Biotin biosynthesis, pimeloyl-ACP/CoA => biotin (M00123)
* Assimilatory sulfate reduction, sulfate => H2S (M00176)
* Cytochrome bc1 complex respiratory unit (M00151)
* Cytochrome c oxidase, prokaryotes (M00155)
* UDP-Glc biosynthesis, Glc => UDP-Glc (M00549)
* Betaine biosynthesis, choline => betaine (M00555)
* Glycine cleavage system (M00621)
* Galactose degradation, Leloir pathway, galactose => alpha-D-glucose-1P (M00632)
* Cytochrome aa3-600 menaquinol oxidase (M00416)
* UDP-Gal biosynthesis, Gal => UDP-Gal (M00554)
* Isoleucine biosynthesis, threonine => 2-oxobutanoate => isoleucine (M00570)
* F-type ATPase, prokaryotes and chloroplasts (M00157)
* Biotin biosynthesis, BioW pathway, pimelate => pimeloyl-CoA => biotin (M00577)
* Phosphate acetyltransferase-acetate kinase pathway, acetyl-CoA => acetate (M00579)
* Leucine biosynthesis, 2-oxoisovalerate => 2-oxoisocaproate (M00432)
* Fatty acid biosynthesis, initiation (M00082)
* Fatty acid biosynthesis, elongation (M00083)
* Pyruvate oxidation, pyruvate => acetyl-CoA (M00307)
* beta-Oxidation (M00087)
* Phosphatidylethanolamine (PE) biosynthesis, PA => PS => PE (M00093)
* Arginine biosynthesis, ornithine => arginine (M00844)
* Siroheme biosynthesis, glutamyl-tRNA => siroheme (M00846)
* Lipoic acid biosynthesis, animals and bacteria, octanoyl-ACP => dihydrolipoyl-H => dihydrolipoyl-E2 (M00883)
* Molybdenum cofactor biosynthesis, GTP => molybdenum cofactor (M00880)
* Proline degradation, proline => glutamate (M00970)
* Proline metabolism (M00972)
* Heme biosynthesis, bacteria, glutamyl-tRNA => coproporphyrin III => heme (M00926)
* UDP-GlcNAc biosynthesis, prokaryotes, Fru-6P => UDP-GlcNAc (M00909)
* Pyridoxal phosphate biosynthesis, R5P + glyceraldehyde-3P + glutamine => pyridoxal-P (M00916)
* Thiamine salvage pathway, HMP/HET => TMP (M00899)
* UDP-MurNAc biosynthesis, Fru-6P => UDP-MurNAc (M00995)
* UDP-GlcA/GalA biosynthesis, UDP-Glc => UDP-GlcA => UDP-GalA (M00999)
* UDP-ManNAcA biosynthesis, UDP-GlcNAc => UDP-ManNAcA (M01014)
* Methylcitrate cycle (M00982)

## Related pathways
* Glycolysis / Gluconeogenesis; Citrate cycle (TCA cycle); Pentose phosphate pathway; Pentose and glucuronate interconversions; Fructose and mannose metabolism; Galactose metabolism; Ascorbate and aldarate metabolism; Fatty acid biosynthesis; Fatty acid degradation; Steroid biosynthesis; Ubiquinone and other terpenoid-quinone biosynthesis; Oxidative phosphorylation; Arginine biosynthesis; Purine metabolism; Pyrimidine metabolism; Alanine, aspartate and glutamate metabolism; Glycine, serine and threonine metabolism; Monobactam biosynthesis; Cysteine and methionine metabolism; Valine, leucine and isoleucine degradation; Valine, leucine and isoleucine biosynthesis; Lysine biosynthesis; Lysine degradation; Penicillin and cephalosporin biosynthesis; Arginine and proline metabolism; Carbapenem biosynthesis; Histidine metabolism; Tyrosine metabolism; Phenylalanine metabolism; Benzoate degradation; Tryptophan metabolism; Phenylalanine, tyrosine and tryptophan biosynthesis; Novobiocin biosynthesis; beta-Alanine metabolism; Taurine and hypotaurine metabolism; Phosphonate and phosphinate metabolism; Selenocompound metabolism; Cyanoamino acid metabolism; D-Amino acid metabolism; Glutathione metabolism; Starch and sucrose metabolism; Other glycan degradation; Amino sugar and nucleotide sugar metabolism; Streptomycin biosynthesis; Lipopolysaccharide biosynthesis; O-Antigen nucleotide sugar biosynthesis; O-Antigen repeat unit biosynthesis; Exopolysaccharide biosynthesis; Peptidoglycan biosynthesis; Teichoic acid biosynthesis; Glycerolipid metabolism; Inositol phosphate metabolism; Glycerophospholipid metabolism; Ether lipid metabolism; alpha-Linolenic acid metabolism; Sphingolipid metabolism; Pyruvate metabolism; Xylene degradation; Chloroalkane and chloroalkene degradation; Naphthalene degradation; Aminobenzoate degradation; Glyoxylate and dicarboxylate metabolism; Propanoate metabolism; Styrene degradation; Butanoate metabolism; C5-Branched dibasic acid metabolism; One carbon pool by folate; Methane metabolism; Carbon fixation by Calvin cycle; Other carbon fixation pathways; Thiamine metabolism; Riboflavin metabolism; Vitamin B6 metabolism; Nicotinate and nicotinamide metabolism; Pantothenate and CoA biosynthesis; Biotin metabolism; Lipoic acid metabolism; Folate biosynthesis; Porphyrin metabolism; Terpenoid backbone biosynthesis; Pinene, camphor and geraniol degradation; Sesquiterpenoid and triterpenoid biosynthesis; Nitrogen metabolism; Sulfur metabolism; Degradation of flavonoids; Biosynthesis of various plant secondary metabolites
